698957.3 (emmamglass/bacterialvaginosis_interactions): Peptidoglycan biosynthesis
Organism: Gardnerella vaginalis 1500E
8 reactions and 6 genes.
The model file names no subsystems; reactions are grouped by the subsystem or pathway that their identifiers have in BiGG, VMH, KEGG or MetaCyc, so a group may be only a fragment of its pathway.
Gene identifiers with a prefix, such as slac:SKTS_14590, appear to be sequence matches in KEGG and can belong to other species.

1. Udp-N-Acetylmuramoyl-L-Alanyl-D-Glutamyl-L-Lysine:Alanyl-D-Alanine Ligase (Adp-Forming), EC 6.3.2.10
   UDP-N-acetylmuramoyl-L-alanyl-D-glutamyl-L-lysine + ATP + Ala-Ala <=> UDP-N-acetylmuramoyl-L-alanyl-D-glutamyl-L-lysyl-D-alanyl-D-alanine + ADP + Phosphate + H+  (cytosol)
   Genes: slac:SKTS_14590 or gva:HMPREF0424_1105

2. Undecaprenyl-diphosphate phosphohydrolase, EC 3.6.1.27
   Bactoprenyl diphosphate + H2O => Phosphate + 2 H+ + Undecaprenylphosphate  (cytosol)
   Genes: slu:KE3_1649

3. Udpmurac(Oyl-L-Ala-D-Gamma-Glu-L-Lys-D-Ala-D-Ala):Undecaprenyl-Phosphate Phospho-N-Acetylmuramoyl-Pentapeptide-Transferase, EC 2.7.8.13
   Undecaprenylphosphate + UDPMurAc(oyl-L-Ala-D-gamma-Glu-L-Lys-D-Ala-D-Ala) <=> MurAc(oyl-L-Ala-D-gamma-Glu-L-Lys-D-Ala-D-Ala)-diphospho- undecaprenol + UMP  (cytosol)
   Genes: gva:HMPREF0424_1104

4. Udp-N-Acetylmuramoyl-L-Alanyl-Gamma-D-Glutamyl-Meso-2,6-Diaminopimeloyl-D-Alanyl-D-Alanine:Undecaprenyl-Phosphate Phospho-N-Acetylmuramoyl-Pentapeptide-Transferase, EC 2.7.8.13
   Undecaprenylphosphate + UDP-N-acetylmuramoyl-L-alanyl-D-glutamyl-6-carboxy-L-lysyl-D-alanyl- D-alanine <=> Undecaprenyl-diphospho-N-acetylmuramoyl-L-alanyl-D-glutamyl-meso-2-6-diaminopimeloyl-D-alanyl-D-alanine + UMP  (cytosol)
   Genes: gva:HMPREF0424_1104

5. Udp-N-Acetyl-D-Glucosamine:Undecaprenyl-Diphospho-N-Acetylmuramoyl-L-Alanyl-Gamma-D-Glutamyl-Meso-2,6-Diaminopimeloyl-D-Alanyl-D-Alanine 4-Beta-N-Acetylglucosaminlytransferase, EC 2.4.1.227
   UDP-N-acetylglucosamine + Undecaprenyl-diphospho-N-acetylmuramoyl-L-alanyl-D-glutamyl-meso-2-6-diaminopimeloyl-D-alanyl-D-alanine <=> Undecaprenyl-diphospho-N-acetylmuramoyl--N-acetylglucosamine-L-ala-D-glu-meso-2-6-diaminopimeloyl-D-ala-D-ala + UDP  (cytosol)
   Genes: lxy:O159_16300 or gva:HMPREF0424_1101

6. Udp-N-Acetyl-D-Glucosamine:N-Acetyl-Alpha-D-Muramyl(Oyl-L-Ala-Gamma-D-Glu-L-Lys-D-Ala-D-Ala)-Diphosphoundecaprenol 4-Beta-N-Acetylglucosaminlytransferase, EC 2.4.1.227
   UDP-N-acetylglucosamine + MurAc(oyl-L-Ala-D-gamma-Glu-L-Lys-D-Ala-D-Ala)-diphospho- undecaprenol <=> Undecaprenyl-diphospho-N-acetylmuramoyl-(N-acetylglucosamine)-L-alanyl-gamma-D-glutamyl-L-lysyl-D-alanyl-D-alanine + UDP  (cytosol)
   Genes: lxy:O159_16300 or gva:HMPREF0424_1101

7. UDP-N-acetylmuramoyl-L-alanyl-D-glutamate:L-lysine ligase, EC 6.3.2.7
   ATP + L-Lysine + UDP-N-acetylmuramoyl-L-alanyl-D-glutamate => UDP-N-acetylmuramoyl-L-alanyl-gamma-D-glutamyl-L-lysine + ADP + Phosphate + H+  (cytosol)

8. UDP-N-acetylmuramoyl-L-alanyl-D-glutamyl-L-lysine:alanyl-D-alanine, EC 6.3.2.10
   ATP + Ala-Ala + UDP-N-acetylmuramoyl-L-alanyl-gamma-D-glutamyl-L-lysine => UDPMurAc(oyl-L-Ala-D-gamma-Glu-L-Lys-D-Ala-D-Ala) + ADP + Phosphate + H+  (cytosol)

Genes: slac:SKTS_14590, gva:HMPREF0424_1105, gva:HMPREF0424_1104, lxy:O159_16300, gva:HMPREF0424_1101, slu:KE3_1649